Lactobacillus acetotolerans strain UBA5347 (Tjmoutinho/Lactobacillus): Propanoate metabolism
Organism: Lactobacillus acetotolerans
3 reactions and 4 genes.
The model file names no subsystems; reactions are grouped by the subsystem or pathway that their identifiers have in BiGG, VMH, KEGG or MetaCyc, so a group may be only a fragment of its pathway.

reaction | equation | compartment | EC | gene rule | PMID
propanoyl-CoA:phosphate propanoyltransferase | Phosphate + Propionyl-CoA <-> CoA + Propionyl phosphate | cytosol | 2.3.1.-, 2.3.1.222, 2.3.1.8 | 1600_._20_._peg_._540 | -
ATP:propanoate phosphotransferase | ATP + Propionate <-> ADP + Propionyl phosphate | cytosol | 2.7.2.1, 2.7.2.15 | 1600_._20_._peg_._760 | -
2-Hydroxybutyrate:NAD+ oxidoreductase | NAD + 2-Hydroxybutyrate <-> NADH + H+ + 2-Oxobutyrate | cytosol | 1.1.1.27 | 1600_._20_._peg_._1398 or 1600_._20_._peg_._789 | -

Genes: 1600_._20_._peg_._540, 1600_._20_._peg_._760, 1600_._20_._peg_._1398, 1600_._20_._peg_._789